Porphyromonas_gingivalis_strain_A7436_SEED_model (emmamglass/reconstructor): Thiamine metabolism
Organism: Porphyromonas gingivalis
7 reactions and 6 genes.
The model file names no subsystems; reactions are grouped by the subsystem or pathway that their identifiers have in BiGG, VMH, KEGG or MetaCyc, so a group may be only a fragment of its pathway.

reaction | equation | compartment | EC | gene rule | PMID
rxn00440_c0: ATP thiamine diphosphotransferase | ATP + Thiamin <=> AMP + TPP + H+ | cytosol_0 | 2.7.6.2 | fig|837.83.peg.1934 | -
rxn00438_c0: ATP:thiamin-phosphate phosphotransferase | ATP + H+ + Thiamine phosphate <=> ADP + TPP | cytosol_0 | 2.7.4.16 | fig|837.83.peg.1424 | -
rxn01537_c0: Thiamin hydrolase | H2O + Thiamin => H+ + Toxopyrimidine + 4-Methyl-5--2-hydroxyethyl-thiazole | cytosol_0 | 3.5.99.2 | fig|837.83.peg.1253 or fig|837.83.peg.780 | -
rxn02484_c0: ATP:4-amino-5-hydroxymethyl-2-methylpyrimidine 5-phosphotransferase | ATP + Toxopyrimidine <=> ADP + H+ + 4-Amino-5-phosphomethyl-2-methylpyrimidine | cytosol_0 | 2.7.1.49 | fig|837.83.peg.2154 | -
rxn03108_c0: ATP:4-amino-2-methyl-5-phosphomethylpyrimidine phosphotransferase | ATP + H+ + 4-Amino-5-phosphomethyl-2-methylpyrimidine <=> ADP + 4-Amino-2-methyl-5-diphosphomethylpyrimidine | cytosol_0 | 2.7.4.7 | fig|837.83.peg.2154 | -
rxn02305_c0: 2 methyl 4 amino 5 hydroxymethylpyrimidine diphosphate 4 methyl 5 2 phosphoethyl thiazole 2 methyl 4 aminopyridine 5 methenyltransferase | 4-Methyl-5--2-phosphoethyl-thiazole + 4-Amino-2-methyl-5-diphosphomethylpyrimidine <=> PPi + Thiamine phosphate | cytosol_0 | 2.5.1.3 | fig|837.83.peg.2154 | -
rxn03909_c0: 1-Deoxy-D-xylulose-5-phosphate pyruvate-lyase (carboxylating) | Pyruvate + H+ + Glyceraldehyde3-phosphate => CO2 + 1-deoxy-D-xylulose5-phosphate | cytosol_0 | 2.2.1.7 | fig|837.83.peg.2258 | -

Genes: fig|837.83.peg.2154, fig|837.83.peg.1934, fig|837.83.peg.1253, fig|837.83.peg.780, fig|837.83.peg.2258, fig|837.83.peg.1424